# Benzoate degradation - Cupriavidus sp. ISTL7
KEGG pathway cupr00362
Organism: Cupriavidus sp. ISTL7 (Prokaryotes > Bacteria > Betaproteobacteria > Cupriavidus)
Genes are placed on KEGG's reference pathway by orthology. The organism may not use every step.
Only part of this genome's gene assignments is listed here.
Class: Metabolism > Xenobiotics biodegradation and metabolism

[Catechol ortho-cleavage, catechol => 3-oxoadipate (module M00568, partly present)]
1. Catechol => cis,cis-Muconate. Reaction R00817.
2. cis,cis-Muconate <=> (S)-5-Oxo-2,5-dihydrofuran-2-acetate. Reaction R06989.
3. (S)-5-Oxo-2,5-dihydrofuran-2-acetate <=> 2-Oxo-2,3-dihydrofuran-5-acetate (R06990, EC 5.3.3.4). Catalysed by muconolactone D-isomerase: catC (IC580_18815).
4. 2-Oxo-2,3-dihydrofuran-5-acetate => 3-Oxoadipate. 2-Oxo-2,3-dihydrofuran-5-acetate + H2O <=> 3-Oxoadipate (R02991, EC 3.1.1.24). Catalysed by 3-oxoadipate enol-lactonase: pcaD (IC580_00315).

[Further reactions]
Cyclohexane-1-carboxylate => trans-4-Hydroxycyclohexanecarboxylate. Cyclohexane-1-carboxylate + 2 Reduced ferredoxin + Oxygen + 2 H+ <=> trans-4-Hydroxycyclohexanecarboxylate + 2 Oxidized ferredoxin + H2O (R13327, EC 1.14.15.40). Catalysed by ferredoxin, 2Fe-2S: fdx (IC580_04970).
3-Oxoadipate => 3-Oxoadipyl-CoA. Succinyl-CoA + 3-Oxoadipate <=> Succinate + 3-Oxoadipyl-CoA (R02990, EC 2.8.3.6). Catalysed by 3-oxoadipate CoA-transferase, alpha subunit: IC580_22965.
3-Oxoadipyl-CoA => Succinyl-CoA + Acetyl-CoA. Succinyl-CoA + Acetyl-CoA <=> CoA + 3-Oxoadipyl-CoA (R00829, EC 2.3.1.174). Catalysed by 3-oxoadipyl-CoA thiolase: pcaF (IC580_22955).
3-Carboxy-cis,cis-muconate => 2-Carboxy-2,5-dihydro-5-oxofuran-2-acetate. 2-Carboxy-2,5-dihydro-5-oxofuran-2-acetate <=> 3-Carboxy-cis,cis-muconate (R03307, EC 5.5.1.2). Catalysed by 3-carboxy-cis,cis-muconate cycloisomerase: pcaB (IC580_22675).
Parapyruvate => Pyruvate. Parapyruvate <=> 2 Pyruvate (R00008, EC 4.1.3.17). Catalysed by 4-hydroxy-4-methyl-2-oxoglutarate aldolase: IC580_21845.
4-Hydroxybenzoyl-CoA => 4-Hydroxybenzoate. 4-Hydroxybenzoyl-CoA + H2O <=> 4-Hydroxybenzoate + CoA (R01301, EC 3.1.2.23). Catalysed by 4-hydroxybenzoyl-CoA thioesterase: IC580_09245.
Benzoyl-CoA => 2,3-Epoxy-2,3-dihydrobenzoyl-CoA. Benzoyl-CoA + NADPH + H+ + Oxygen <=> 2,3-Epoxy-2,3-dihydrobenzoyl-CoA + NADP+ + H2O (R09555, EC 1.14.13.208). Catalysed by benzoyl-CoA 2,3-epoxidase subunit A: boxA (IC580_17515); benzoyl-CoA 2,3-epoxidase subunit B: boxB (IC580_17510).
3-Hydroxypimeloyl-CoA => 3-Oxopimeloyl-CoA. 3-Hydroxypimeloyl-CoA + NAD+ <=> 3-Oxopimeloyl-CoA + NADH + H+ (R05305, EC 1.1.1.35). Catalysed by 3-hydroxyacyl-CoA dehydrogenase: IC580_17090.
Acetoacetyl-CoA => Acetyl-CoA. 2 Acetyl-CoA <=> CoA + Acetoacetyl-CoA (R00238, EC 2.3.1.9). Catalysed by acetyl-CoA C-acetyltransferase: IC580_00455, IC580_08185, IC580_08205.
Benzoate => Benzoyl-CoA. ATP + Benzoate + CoA <=> AMP + Diphosphate + Benzoyl-CoA (R01422, EC 6.2.1.25). Catalysed by benzoate-CoA ligase: IC580_17490.
4-Carboxy-4-hydroxy-2-oxoadipate <=> Oxaloacetate + Pyruvate (R00350, EC 4.1.3.17). Catalysed by 4-hydroxy-4-methyl-2-oxoglutarate aldolase: IC580_21845.
